# Carbon metabolism - Pseudoalteromonas sp. CF6-2
KEGG pathway pscf01200
Organism: Pseudoalteromonas sp. CF6-2 (Prokaryotes > Bacteria > other Gammaproteobacteria > Pseudoalteromonas)
Projected from a reference pathway through KEGG orthologs, so not all of it need apply to this organism.
Only part of this genome's gene assignments is listed here.
Class: Pathway map

Carbon metabolism is the most basic aspect of life. This map presents an overall view of central carbon metabolism, where the number of carbons is shown for each compound denoted by a circle, excluding a cofactor (CoA, CoM, THF, or THMPT) that is replaced by an asterisk. The map contains carbon utilization pathways of glycolysis (map00010), pentose phosphate pathway (map00030), and citrate cycle (map00020), and six known carbon fixation pathways (map00710 and map00720) as well as some pathways of methane metabolism (map00680). The six carbon fixation pathways are: (1) reductive pentose phosphate cycle (Calvin cycle) in plants and cyanobacteria that perform oxygenic photosynthesis, (2) reductive citrate cycle in photosynthetic green sulfur bacteria and some chemolithoautotrophs, (3) 3-hydroxypropionate bi-cycle in photosynthetic green nonsulfur bacteria, two variants of 4-hydroxybutyrate pathways in Crenarchaeota called (4) hydroxypropionate-hydroxybutyrate cycle and (5) dicarboxylate-hydroxybutyrate cycle, and (6) reductive acetyl-CoA pathway in methanogenic bacteria.

Pentose phosphate pathway (Pentose phosphate cycle) (module M00004, complete in this genome)
1) beta-D-Glucose 6-phosphate => D-Glucono-1,5-lactone 6-phosphate. beta-D-Glucose 6-phosphate + NADP+ <=> D-Glucono-1,5-lactone 6-phosphate + NADPH + H+ (R02736, EC 1.1.1.363, 1.1.1.49). Catalysed by glucose-6-phosphate 1-dehydrogenase: zwf (L3Q70_10640). Alternatively: beta-D-Glucose 6-phosphate + NAD+ <=> D-Glucono-1,5-lactone 6-phosphate + NADH + H+ (R10907, EC 1.1.1.363). Catalysed by glucose-6-phosphate 1-dehydrogenase: zwf.
2) D-Glucono-1,5-lactone 6-phosphate => 6-Phospho-D-gluconate. D-Glucono-1,5-lactone 6-phosphate + H2O <=> 6-Phospho-D-gluconate (R02035, EC 3.1.1.31). Catalysed by 6-phosphogluconolactonase: pgl (L3Q70_10635).
3) 6-Phospho-D-gluconate => D-Ribulose 5-phosphate. 6-Phospho-D-gluconate + NADP+ <=> D-Ribulose 5-phosphate + CO2 + NADPH + H+ (R01528, EC 1.1.1.44). Catalysed by 6-phosphogluconate dehydrogenase: gndA (L3Q70_08780). Alternatively: 6-Phospho-D-gluconate + NAD+ <=> D-Ribulose 5-phosphate + CO2 + NADH + H+ (R10221, EC 1.1.1.343). Catalysed by 6-phosphogluconate dehydrogenase: gndA.
4) D-Ribulose 5-phosphate <=> D-Xylulose 5-phosphate (R01529, EC 5.1.3.1). Catalysed by ribulose-phosphate 3-epimerase: rpe (L3Q70_02050).
5) From the product of step 3: D-Ribulose 5-phosphate <=> D-Ribose 5-phosphate. D-Ribose 5-phosphate <=> D-Ribulose 5-phosphate (R01056, EC 5.3.1.6). Catalysed by ribose 5-phosphate isomerase A: rpiA (L3Q70_03805).
6) D-Ribose 5-phosphate + D-Xylulose 5-phosphate <=> Sedoheptulose 7-phosphate + D-Glyceraldehyde 3-phosphate. Sedoheptulose 7-phosphate + D-Glyceraldehyde 3-phosphate <=> D-Ribose 5-phosphate + D-Xylulose 5-phosphate (R01641, EC 2.2.1.1). Catalysed by transketolase: tkt (L3Q70_13175), tkt (L3Q70_16410).
7) Sedoheptulose 7-phosphate + D-Glyceraldehyde 3-phosphate <=> D-Erythrose 4-phosphate + D-Fructose 6-phosphate (R08575, EC 2.2.1.2). Catalysed by transaldolase: tal (L3Q70_03780), tal (L3Q70_16405).
8) D-Erythrose 4-phosphate + D-Xylulose 5-phosphate <=> D-Fructose 6-phosphate + D-Glyceraldehyde 3-phosphate. D-Fructose 6-phosphate + D-Glyceraldehyde 3-phosphate <=> D-Erythrose 4-phosphate + D-Xylulose 5-phosphate (R01067, EC 2.2.1.1). Catalysed by transketolase: tkt.
9) D-Fructose 6-phosphate <=> alpha-D-Glucose 6-phosphate. alpha-D-Glucose 6-phosphate <=> D-Fructose 6-phosphate (R13199, EC 5.3.1.9). Catalysed by glucose-6-phosphate isomerase: pgi (L3Q70_10645).
10) alpha-D-Glucose 6-phosphate <=> beta-D-Glucose 6-phosphate (R02739, EC 5.3.1.9). Catalysed by glucose-6-phosphate isomerase: pgi.

Glycolysis (Embden-Meyerhof pathway), glucose => pyruvate (module M00001, complete in this genome)
1) alpha-D-Glucose => alpha-D-Glucose 6-phosphate. ATP + alpha-D-Glucose <=> ADP + alpha-D-Glucose 6-phosphate (R01786, EC 2.7.1.2). Catalysed by glucokinase: glk (L3Q70_07515).
2) alpha-D-Glucose 6-phosphate <=> D-Fructose 6-phosphate. Reaction R13199 (pgi), as in step 9 of module M00004.
3) D-Fructose 6-phosphate => D-Fructose 1,6-bisphosphate. Reaction R00756 or R05805.
4) D-Fructose 1,6-bisphosphate <=> Glycerone phosphate + D-Glyceraldehyde 3-phosphate (R01068, EC 4.1.2.13). Catalysed by fructose-bisphosphate aldolase, class II: fba (L3Q70_12985).
5) Glycerone phosphate <=> D-Glyceraldehyde 3-phosphate. D-Glyceraldehyde 3-phosphate <=> Glycerone phosphate (R01015, EC 5.3.1.1). Catalysed by triosephosphate isomerase (TIM): tpiA (L3Q70_05830).
6) D-Glyceraldehyde 3-phosphate <=> 3-Phospho-D-glyceroyl phosphate. Reaction R01061 or R01063.
7) 3-Phospho-D-glyceroyl phosphate <=> 3-Phospho-D-glycerate. Reaction R01512.
8) 3-Phospho-D-glycerate <=> 2-Phospho-D-glycerate. 2-Phospho-D-glycerate <=> 3-Phospho-D-glycerate (R01518, EC 5.4.2.12). Catalysed by 2,3-bisphosphoglycerate-independent phosphoglycerate mutase: gpmM (L3Q70_02560).
9) 2-Phospho-D-glycerate <=> Phosphoenolpyruvate. 2-Phospho-D-glycerate <=> Phosphoenolpyruvate + H2O (R00658, EC 4.2.1.11). Catalysed by enolase 1/2/3: eno (L3Q70_12090).
10) Phosphoenolpyruvate => Pyruvate. ATP + Pyruvate <=> ADP + Phosphoenolpyruvate (R00200, EC 2.7.1.40). Catalysed by pyruvate kinase: pyk (L3Q70_08785).

Methylcitrate cycle (module M00982, complete in this genome)
1) Oxaloacetate + Propanoyl-CoA <=> 2-Methylcitrate. 2-Methylcitrate + CoA <=> Propanoyl-CoA + Oxaloacetate + H2O (R00931, EC 2.3.3.5). Catalysed by 2-methylcitrate synthase: prpC (L3Q70_09070).
2) 2-Methylcitrate => 2-Methyl-trans-aconitate. 2-Methylcitrate <=> 2-Methyl-trans-aconitate + H2O (R11263, EC 4.2.1.117). Catalysed by 2-methylcitrate dehydratase (2-methyl-trans-aconitate forming): acnD (L3Q70_09065).
3) 2-Methyl-trans-aconitate <=> (Z)-But-2-ene-1,2,3-tricarboxylate (R11264, EC 5.3.3.-). Catalysed by 2-methylaconitate isomerase: prpF (L3Q70_09060).
4) (Z)-But-2-ene-1,2,3-tricarboxylate <=> (2S,3R)-3-Hydroxybutane-1,2,3-tricarboxylate. (2S,3R)-3-Hydroxybutane-1,2,3-tricarboxylate <=> (Z)-But-2-ene-1,2,3-tricarboxylate + H2O (R04425, EC 4.2.1.99). Catalysed by aconitate hydratase 2 / 2-methylisocitrate dehydratase: acnB (L3Q70_01080); aconitate hydratase A / 2-methylisocitrate dehydratase: acnA (L3Q70_00950).
5) (2S,3R)-3-Hydroxybutane-1,2,3-tricarboxylate <=> Succinate. (2S,3R)-3-Hydroxybutane-1,2,3-tricarboxylate <=> Pyruvate + Succinate (R00409, EC 4.1.3.30). Catalysed by methylisocitrate lyase: prpB (L3Q70_09075).
6) Succinate <=> Fumarate. Quinone + Succinate <=> Hydroquinone + Fumarate (R02164, EC 1.3.5.1). Catalysed by succinate dehydrogenase flavoprotein subunit: sdhA (L3Q70_07925); succinate dehydrogenase iron-sulfur subunit: L3Q70_07930; succinate dehydrogenase membrane anchor subunit: sdhD (L3Q70_07920).
7) Fumarate <=> (S)-Malate. Reaction R01082.
8) (S)-Malate <=> Oxaloacetate. (S)-Malate + NAD+ <=> Oxaloacetate + NADH + H+ (R00342, EC 1.1.1.37). Catalysed by malate dehydrogenase: mdh (L3Q70_02715).

Glycine cleavage system (module M00621, complete in this genome)
1) Glycine + Lipoylprotein <=> [Protein]-S8-aminomethyldihydrolipoyllysine + CO2 (R03425, EC 1.4.4.2). Catalysed by glycine cleavage system P protein (glycine dehydrogenase): gcvP (L3Q70_04585).
2) [Protein]-S8-aminomethyldihydrolipoyllysine + Tetrahydrofolate <=> Dihydrolipoylprotein + 5,10-Methylenetetrahydrofolate + Ammonia (R04125, EC 2.1.2.10). Catalysed by glycine cleavage system T protein (aminomethyltransferase): gcvT (L3Q70_04575).
3) Dihydrolipoylprotein => Lipoylprotein. Dihydrolipoylprotein + NAD+ <=> Lipoylprotein + NADH + H+ (R03815, EC 1.8.1.4). Catalysed by dihydrolipoyl dehydrogenase: lpdA (L3Q70_02680).
4) From the substrate of step 2: Glycine + Tetrahydrofolate => Ammonia + 5,10-Methylenetetrahydrofolate. Glycine + Tetrahydrofolate + NAD+ <=> 5,10-Methylenetetrahydrofolate + Ammonia + CO2 + NADH + H+ (R01221, EC 1.4.1.27). Catalysed by glycine cleavage system P protein (glycine dehydrogenase): gcvP; dihydrolipoyl dehydrogenase: lpdA; glycine cleavage system T protein (aminomethyltransferase): gcvT; glycine cleavage system H protein: gcvH (L3Q70_04580).

Serine biosynthesis, glycerate-3P => serine (module M00020, complete in this genome)
1) 3-Phospho-D-glycerate => 3-Phosphonooxypyruvate. 3-Phospho-D-glycerate + NAD+ <=> 3-Phosphonooxypyruvate + NADH + H+ (R01513, EC 1.1.1.95). Catalysed by D-3-phosphoglycerate dehydrogenase / 2-oxoglutarate reductase: serA (L3Q70_03800).
2) 3-Phosphonooxypyruvate => O-Phospho-L-serine. O-Phospho-L-serine + 2-Oxoglutarate <=> 3-Phosphonooxypyruvate + L-Glutamate (R04173, EC 2.6.1.52). Catalysed by phosphoserine aminotransferase: serC (L3Q70_08010).
3) O-Phospho-L-serine => L-Serine. O-Phospho-L-serine + H2O <=> L-Serine + Orthophosphate (R00582, EC 3.1.3.3). Catalysed by phosphoserine phosphatase: serB (L3Q70_12660).

Cysteine biosynthesis, serine => cysteine (module M00021, complete in this genome)
1) L-Serine => O-Acetyl-L-serine. L-Serine + Acetyl-CoA <=> O-Acetyl-L-serine + CoA (R00586, EC 2.3.1.30). Catalysed by serine O-acetyltransferase: cysE (L3Q70_12750).
2) O-Acetyl-L-serine + Hydrogen sulfide => L-Cysteine. O-Acetyl-L-serine + Hydrogen sulfide <=> L-Cysteine + Acetate (R00897, EC 2.5.1.47). Catalysed by cysteine synthase: cysK (L3Q70_06875).

Citrate cycle, first carbon oxidation, oxaloacetate => 2-oxoglutarate (module M00010, complete in this genome)
1) Oxaloacetate + Acetyl-CoA <=> Citrate. Citrate + CoA <=> Acetyl-CoA + H2O + Oxaloacetate (R00351, EC 2.3.3.1, 2.3.3.5). Catalysed by citrate synthase: L3Q70_07910; 2-methylcitrate synthase: prpC.
2) Citrate => Isocitrate. Citrate <=> cis-Aconitate + H2O (R01325, EC 4.2.1.3). Catalysed by aconitate hydratase 2 / 2-methylisocitrate dehydratase: acnB; aconitate hydratase A / 2-methylisocitrate dehydratase: acnA. Then: Isocitrate <=> cis-Aconitate + H2O (R01900, EC 4.2.1.3). Catalysed by aconitate hydratase 2 / 2-methylisocitrate dehydratase: acnB; aconitate hydratase A / 2-methylisocitrate dehydratase: acnA. Alternatively: Citrate <=> Isocitrate (R01324, EC 4.2.1.3). Catalysed by aconitate hydratase 2 / 2-methylisocitrate dehydratase: acnB; aconitate hydratase A / 2-methylisocitrate dehydratase: acnA.
3) Isocitrate => 2-Oxoglutarate. Reaction R01899 then R00268 or R00267 or R00709.

Further reactions
* Acetyl-CoA => Malonyl-CoA. ATP + Acetyl-CoA + HCO3- <=> ADP + Orthophosphate + Malonyl-CoA (R00742, EC 6.4.1.2). Catalysed by acetyl-CoA carboxylase, biotin carboxylase subunit: accC (L3Q70_01205); acetyl-CoA carboxylase carboxyl transferase subunit beta: accD (L3Q70_11175); acetyl-CoA carboxylase biotin carboxyl carrier protein: accB (L3Q70_01200).
* 3-Hydroxypropionyl-CoA => Propenoyl-CoA. 3-Hydroxypropionyl-CoA <=> Propenoyl-CoA + H2O (R03045, EC 4.2.1.17). Catalysed by 3-hydroxyacyl-CoA dehydrogenase / enoyl-CoA hydratase / 3-hydroxybutyryl-CoA epimerase: fadJ (L3Q70_11480); 3-hydroxyacyl-CoA dehydrogenase / enoyl-CoA hydratase / 3-hydroxybutyryl-CoA epimerase / enoyl-CoA isomerase: fadB (L3Q70_00050).
* Crotonoyl-CoA <=> (S)-3-Hydroxybutanoyl-CoA. (S)-3-Hydroxybutanoyl-CoA <=> Crotonoyl-CoA + H2O (R03026, EC 4.2.1.17). Catalysed by 3-hydroxyacyl-CoA dehydrogenase / enoyl-CoA hydratase / 3-hydroxybutyryl-CoA epimerase: fadJ; 3-hydroxyacyl-CoA dehydrogenase / enoyl-CoA hydratase / 3-hydroxybutyryl-CoA epimerase / enoyl-CoA isomerase: fadB.
* (S)-3-Hydroxybutanoyl-CoA <=> Acetoacetyl-CoA. (S)-3-Hydroxybutanoyl-CoA + NAD+ <=> Acetoacetyl-CoA + NADH + H+ (R01975, EC 1.1.1.35). Catalysed by 3-hydroxyacyl-CoA dehydrogenase / enoyl-CoA hydratase / 3-hydroxybutyryl-CoA epimerase: fadJ; 3-hydroxyacyl-CoA dehydrogenase / enoyl-CoA hydratase / 3-hydroxybutyryl-CoA epimerase / enoyl-CoA isomerase: fadB.
* Acetoacetyl-CoA <=> Acetyl-CoA. 2 Acetyl-CoA <=> CoA + Acetoacetyl-CoA (R00238, EC 2.3.1.9). Catalysed by acetyl-CoA C-acetyltransferase: L3Q70_08200.
* Phosphoenolpyruvate => Oxaloacetate. Orthophosphate + Oxaloacetate <=> H2O + Phosphoenolpyruvate + CO2 (R00345, EC 4.1.1.31). Catalysed by phosphoenolpyruvate carboxylase: ppc (L3Q70_17735).
* Succinate <=> Succinyl-CoA. ATP + Succinate + CoA <=> ADP + Orthophosphate + Succinyl-CoA (R00405, EC 6.2.1.5). Catalysed by succinyl-CoA synthetase alpha subunit: sucD (L3Q70_07950); succinyl-CoA synthetase beta subunit: sucC (L3Q70_07945).
* D-Erythrose 4-phosphate + Glycerone phosphate => Sedoheptulose 1,7-bisphosphate. Sedoheptulose 1,7-bisphosphate <=> Glycerone phosphate + D-Erythrose 4-phosphate (R01829, EC 4.1.2.13). Catalysed by fructose-bisphosphate aldolase, class II: fba.
* Hydrogen peroxide => Oxygen. 2 Hydrogen peroxide <=> Oxygen + 2 H2O (R00009, EC 1.11.1.6). Catalysed by catalase: L3Q70_04910.
* Acetyl phosphate <=> Acetyl-CoA. Acetyl-CoA + Orthophosphate <=> CoA + Acetyl phosphate (R00230, EC 2.3.1.8). Catalysed by phosphate acetyltransferase: pta (L3Q70_07370).
* Acetate => Acetyl-CoA. ATP + Acetate + CoA <=> AMP + Diphosphate + Acetyl-CoA (R00235, EC 6.2.1.1). Catalysed by acetyl-CoA synthetase: acs (L3Q70_13050).
* 10-Formyltetrahydrofolate => 5,10-Methenyltetrahydrofolate. 5,10-Methenyltetrahydrofolate + H2O <=> 10-Formyltetrahydrofolate + H+ (R01655, EC 3.5.4.9). Catalysed by methylenetetrahydrofolate dehydrogenase (NADP+) / methenyltetrahydrofolate cyclohydrolase: folD (L3Q70_11110).
* 5,10-Methenyltetrahydrofolate => 5,10-Methylenetetrahydrofolate. 5,10-Methylenetetrahydrofolate + NADP+ <=> 5,10-Methenyltetrahydrofolate + NADPH (R01220, EC 1.5.1.5). Catalysed by methylenetetrahydrofolate dehydrogenase (NADP+) / methenyltetrahydrofolate cyclohydrolase: folD.
* 6-Phospho-D-gluconate => 2-Dehydro-3-deoxy-6-phospho-D-gluconate. 6-Phospho-D-gluconate <=> 2-Dehydro-3-deoxy-6-phospho-D-gluconate + H2O (R02036, EC 4.2.1.12). Catalysed by phosphogluconate dehydratase: edd (L3Q70_07525).
* Pyruvate => Acetyl-CoA. Pyruvate + CoA + NAD+ <=> Acetyl-CoA + CO2 + NADH + H+ (R00209, EC 1.2.1.104). Catalysed by pyruvate dehydrogenase E1 component: aceE (L3Q70_02670); dihydrolipoyl dehydrogenase: lpdA; pyruvate dehydrogenase E2 component (dihydrolipoyllysine-residue acetyltransferase): aceF (L3Q70_02675).
* 2-Oxoglutarate => Succinyl-CoA. 2-Oxoglutarate + CoA + NAD+ <=> Succinyl-CoA + CO2 + NADH + H+ (R08549, EC 1.2.1.105). Catalysed by dihydrolipoyl dehydrogenase: lpdA; 2-oxoglutarate dehydrogenase E2 component (dihydrolipoamide succinyltransferase): odhB (L3Q70_07940).
* alpha-D-Glucose 6-phosphate <=> beta-D-Fructose 6-phosphate (R02740, EC 5.3.1.9). Catalysed by glucose-6-phosphate isomerase: pgi.
* L-Serine => Ammonia + Pyruvate. L-Serine <=> Pyruvate + Ammonia (R00220, EC 4.3.1.19). Catalysed by threonine dehydratase: ilvA (L3Q70_14785).
* Formaldehyde => Formate. S-Formylglutathione + H2O <=> Formate + Glutathione (R00527, EC 3.1.2.12). Catalysed by S-formylglutathione hydrolase: fghA (L3Q70_07660).

Modules complete in this genome
* Serine biosynthesis, glycerate-3P => serine (M00020)
* Cysteine biosynthesis, serine => cysteine (M00021)
* Citrate cycle, first carbon oxidation, oxaloacetate => 2-oxoglutarate (M00010)
* Citrate cycle, second carbon oxidation, 2-oxoglutarate => oxaloacetate (M00011)
* Glyoxylate cycle (M00012)
* Glycolysis, core module involving three-carbon compounds (M00002)
* Pentose phosphate pathway (Pentose phosphate cycle) (M00004)
* Pentose phosphate pathway, oxidative phase, glucose-6P => ribulose-5P (M00006)
* Glycolysis (Embden-Meyerhof pathway), glucose => pyruvate (M00001)
* Pentose phosphate pathway, non-oxidative phase, fructose-6P => ribose-5P (M00007)
* Entner-Doudoroff pathway, glucose-6P => glyceraldehyde-3P + pyruvate (M00008)
* Glycine cleavage system (M00621)
* Phosphate acetyltransferase-acetate kinase pathway, acetyl-CoA => acetate (M00579)
* CAM (Crassulacean acid metabolism), dark (M00168)
* Pyruvate oxidation, pyruvate => acetyl-CoA (M00307)
* Methylcitrate cycle (M00982)
